Naphthalene degradation in Zea mays
Subsystem of Saha2011- Genome-scale metabolic network of Zea mays (iRS1563) (LucianaMartins26/DielModels), a genome-scale metabolic model of Zea mays. It holds 52 reactions and 32 genes.
The model file names no subsystems; reactions are grouped by the subsystem or pathway that their identifiers have in BiGG, VMH, KEGG or MetaCyc, so a group may be only a fragment of its pathway.

reaction | equation | compartment | EC | gene rule | PMID
salicylaldehyde:NAD+ oxidoreductase | H2O Day + NAD+ Day + Salicylaldehyde Day <=> NADH Day + 2 H+ Day + Salicylate Day | periplasm Day | - | LOC100501848 or LOC100501848 | -
rxn02878 | Oxygen Day + Naphthalene-1,2-diol Day <=> H+ Day + 2-Hydroxychromene-2-carboxylate Day | cytoplasm Day | - | LOC100273566 | -
salicylaldehyde:NAD+ oxidoreductase | H2O Day + NAD+ Day + Salicylaldehyde Day <=> NADH Day + 2 H+ Day + Salicylate Day | cytoplasm Day | - | LOC103647610 | -
rxn04723 | H2O Day + NAD+ Day + 3-Methylsalicylaldehyde Day <=> NADH Day + 2 H+ Day + 3-Methylsalicylate Day | cytoplasm Day | - | LOC100273383 | -
rxn04725 | NADH Day + Oxygen Day + H+ Day + 1-Methylnaphthalene Day <=> H2O Day + NAD+ Day + 1-Hydroxymethylnaphthalene Day | cytoplasm Day | - | LOC541990 or LOC541990 or LOC100216831 or LOC541990 or LOC103650740 or LOC542587 or LOC103650740 or LOC542587 or LOC541990 or LOC541990 or LOC541828 or LOC541991 | -
alcohol:NAD+ oxidoreductase | NAD+ Day + 1-Hydroxymethylnaphthalene Day => NADH Day + H+ Day + 1-Naphthaldehyde Day | cytoplasm Day | - | LOC100382449 | -
rxn04727 | H2O Day + NAD+ Day + 1-Naphthaldehyde Day <=> NADH Day + 2 H+ Day + 1-Naphthoic acid Day | cytoplasm Day | - | LOC100281893 | -
rxn04735 | NADH Day + Oxygen Day + H+ Day + 2-Methylnaphthalene Day <=> H2O Day + NAD+ Day + (2-Naphthyl)methanol Day | cytoplasm Day | - | LOC100193894 or LOC100193894 or LOC100193894 or GRMZM2G379044 | -
alcohol:NAD+ oxidoreductase | NAD+ Day + (2-Naphthyl)methanol Day => NADH Day + H+ Day + 2-Naphthaldehyde Day | cytoplasm Day | - | GRMZM2G036650 | -
rxn04737 | H2O Day + NAD+ Day + 2-Naphthaldehyde Day <=> NADH Day + 2 H+ Day + 2-Naphthoic acid Day | cytoplasm Day | - | LOC100285830 | -
rxn04720 | Oxygen Day + 1,2-Dihydroxy-8-methylnaphthalene Day <=> H+ Day + 2-Hydroxy-8-methylchromene-2-carboxylate Day | cytoplasm Day | - | LOC100280465 | -
rxn04730 | Oxygen Day + 1,2-Dihydroxy-8-carboxynaphthalene Day <=> H+ Day + 2-Carboxy-2-hydroxy-8-carboxychromene Day | cytoplasm Day | - | GRMZM2G165998 | -
rxn04733 | H2O Day + Oxygen Day + 3-Formylsalicylic acid Day <=> H2O2 Day + H+ Day + 2-Hydroxyisophthalic acid Day | cytoplasm Day | - | LOC100285949 and LOC100382378 and LOC103625925 | -
rxn04734 | H+ Day + 2-Hydroxyisophthalic acid Day => CO2 Day + Salicylate Day | cytoplasm Day | - | LOC100383579 and LOC100383579 | -
rxn07671 | H2O Day + 2-Naphthoyl-CoA Day <=> CoA Day + H+ Day + 2-Naphthoic acid Day | cytoplasm Day | - | - | -
rxn04717 | CoA Day + Naphthyl-2-oxomethyl-succinyl-CoA Day => Succinyl-CoA Day + 2-Naphthoyl-CoA Day | cytoplasm Day | - | LOC100382449 | -
rxn03485 | trans-O-Hydroxybenzylidenepyruvate Day <=> 2-Hydroxychromene-2-carboxylate Day | cytoplasm Day | - | LOC100282854 and LOC100273876 and LOC100280420 and LOC100280420 | -
rxn04714 | Naphthyl-2-methyl-succinyl-CoA Day => 2 H+ Day + Naphthyl-2-methylene-succinyl-CoA Day | cytoplasm Day | - | LOC606449 | -
rxn04715 | H2O Day + Naphthyl-2-methylene-succinyl-CoA Day <=> Naphthyl-2-hydroxymethyl-succinyl CoA Day | cytoplasm Day | - | LOC541990 or LOC541990 or LOC100216831 or LOC541990 or LOC103650740 or LOC542587 or LOC103650740 or LOC542587 or LOC541990 or LOC541990 or LOC541828 or LOC541991 | -
rxn04716 | Naphthyl-2-hydroxymethyl-succinyl CoA Day => 2 H+ Day + Naphthyl-2-oxomethyl-succinyl-CoA Day | cytoplasm Day | - | LOC100281186 | -
rxn04722 | H2O Day + 2-Hydroxy-3-methylbenzalpyruvate Day <=> Pyruvate Day + 3-Methylsalicylaldehyde Day | cytoplasm Day | - | LOC541990 or LOC541990 or LOC100216831 or LOC541990 or LOC103650740 or LOC542587 or LOC103650740 or LOC542587 or LOC541990 or LOC541990 or LOC541828 or LOC541991 | -
rxn03484 | Pyruvate Day + Salicylaldehyde Day <=> H2O Day + trans-O-Hydroxybenzylidenepyruvate Day | cytoplasm Day | - | LOC100280420 or LOC100273876 | -
rxn04732 | H2O Day + 2-Hydroxy-3-carboxybenzalpyruvate Day <=> Pyruvate Day + 3-Formylsalicylic acid Day | cytoplasm Day | - | LOC103646265 | -
rxn04729 | cis-1,2-Dihydroxy-1,2-dihydro-8-carboxynaphthalene Day => 2 H+ Day + 1,2-Dihydroxy-8-carboxynaphthalene Day | cytoplasm Day | - | LOC778431 | -
rxn04747 | cis-1,2-Dihydroxy-1,2-dihydro-7-methylnaphthalene Day <=> 4-Methylsalicylate Day | cytoplasm Day | - | LOC100273566 and LOC100283232 and GRMZM2G151087 | -
rxn04747 | cis-1,2-Dihydroxy-1,2-dihydro-7-methylnaphthalene Day <=> 4-Methylsalicylate Day | periplasm Day | - | LOC541936 | -
salicylaldehyde:NAD+ oxidoreductase | Salicylaldehyde Night + H2O Night + NAD+ Night <=> NADH Night + 2 H+ Night + Salicylate Night | periplasm Night | - | - | -
rxn02878 | Naphthalene-1,2-diol Night + Oxygen Night <=> 2-Hydroxychromene-2-carboxylate Night + H+ Night | cytoplasm Night | - | - | -
salicylaldehyde:NAD+ oxidoreductase | Salicylaldehyde Night + H2O Night + NAD+ Night <=> NADH Night + 2 H+ Night + Salicylate Night | cytoplasm Night | - | - | -
rxn04723 | H2O Night + NAD+ Night + 3-Methylsalicylaldehyde Night <=> 3-Methylsalicylate Night + NADH Night + 2 H+ Night | cytoplasm Night | - | - | -
rxn04725 | 1-Methylnaphthalene Night + NADH Night + Oxygen Night + H+ Night <=> 1-Hydroxymethylnaphthalene Night + H2O Night + NAD+ Night | cytoplasm Night | - | - | -
alcohol:NAD+ oxidoreductase | NAD+ Night + 1-Hydroxymethylnaphthalene Night => 1-Naphthaldehyde Night + NADH Night + H+ Night | cytoplasm Night | - | - | -
rxn04727 | H2O Night + NAD+ Night + 1-Naphthaldehyde Night <=> 1-Naphthoic acid Night + NADH Night + 2 H+ Night | cytoplasm Night | - | - | -
rxn04735 | 2-Methylnaphthalene Night + NADH Night + Oxygen Night + H+ Night <=> (2-Naphthyl)methanol Night + H2O Night + NAD+ Night | cytoplasm Night | - | - | -
alcohol:NAD+ oxidoreductase | NAD+ Night + (2-Naphthyl)methanol Night => 2-Naphthaldehyde Night + NADH Night + H+ Night | cytoplasm Night | - | - | -
rxn04737 | H2O Night + NAD+ Night + 2-Naphthaldehyde Night <=> 2-Naphthoic acid Night + NADH Night + 2 H+ Night | cytoplasm Night | - | - | -
rxn04720 | 1,2-Dihydroxy-8-methylnaphthalene Night + Oxygen Night <=> 2-Hydroxy-8-methylchromene-2-carboxylate Night + H+ Night | cytoplasm Night | - | - | -
rxn04730 | Oxygen Night + 1,2-Dihydroxy-8-carboxynaphthalene Night <=> 2-Carboxy-2-hydroxy-8-carboxychromene Night + H+ Night | cytoplasm Night | - | - | -
rxn04733 | H2O Night + Oxygen Night + 3-Formylsalicylic acid Night <=> 2-Hydroxyisophthalic acid Night + H2O2 Night + H+ Night | cytoplasm Night | - | - | -
rxn04734 | H+ Night + 2-Hydroxyisophthalic acid Night => CO2 Night + Salicylate Night | cytoplasm Night | - | - | -
rxn07671 | H2O Night + 2-Naphthoyl-CoA Night <=> CoA Night + H+ Night + 2-Naphthoic acid Night | cytoplasm Night | - | - | -
rxn04717 | CoA Night + Naphthyl-2-oxomethyl-succinyl-CoA Night => 2-Naphthoyl-CoA Night + Succinyl-CoA Night | cytoplasm Night | - | - | -
rxn03485 | trans-O-Hydroxybenzylidenepyruvate Night <=> 2-Hydroxychromene-2-carboxylate Night | cytoplasm Night | - | - | -
rxn04714 | Naphthyl-2-methyl-succinyl-CoA Night => Naphthyl-2-methylene-succinyl-CoA Night + 2 H+ Night | cytoplasm Night | - | - | -
rxn04715 | H2O Night + Naphthyl-2-methylene-succinyl-CoA Night <=> Naphthyl-2-hydroxymethyl-succinyl CoA Night | cytoplasm Night | - | - | -
rxn04716 | Naphthyl-2-hydroxymethyl-succinyl CoA Night => Naphthyl-2-oxomethyl-succinyl-CoA Night + 2 H+ Night | cytoplasm Night | - | - | -
rxn04722 | 2-Hydroxy-3-methylbenzalpyruvate Night + H2O Night <=> 3-Methylsalicylaldehyde Night + Pyruvate Night | cytoplasm Night | - | - | -
rxn03484 | Pyruvate Night + Salicylaldehyde Night <=> trans-O-Hydroxybenzylidenepyruvate Night + H2O Night | cytoplasm Night | - | - | -
rxn04732 | 2-Hydroxy-3-carboxybenzalpyruvate Night + H2O Night <=> 3-Formylsalicylic acid Night + Pyruvate Night | cytoplasm Night | - | - | -
rxn04729 | cis-1,2-Dihydroxy-1,2-dihydro-8-carboxynaphthalene Night => 1,2-Dihydroxy-8-carboxynaphthalene Night + 2 H+ Night | cytoplasm Night | - | - | -
rxn04747 | cis-1,2-Dihydroxy-1,2-dihydro-7-methylnaphthalene Night <=> 4-Methylsalicylate Night | cytoplasm Night | - | - | -
rxn04747 | cis-1,2-Dihydroxy-1,2-dihydro-7-methylnaphthalene Night <=> 4-Methylsalicylate Night | periplasm Night | - | - | -